AGORA2 Salmonella enterica subsp enterica serovar Montevideo str CT 02035320: Purine synthesis
Organism: Salmonella enterica subsp enterica serovar Montevideo str CT 02035320
13 reactions and 12 genes.

1. adenylsuccinate lyase (ADSL1r), EC 4.3.2.2
   N6-(1,2-Dicarboxyethyl)-AMP <=> AMP + Fumarate  (cytosol)
   Genes: QX46_RS09485
   Rhea 16856; KEGG R01083; MetaNetX MNXR95493

2. adenylosuccinate lyase (ADSL2r), EC 4.3.2.2
   (S)-2-[5-Amino-1-(5-phospho-D-ribosyl)imidazole-4-carboxamido]succinate <=> 5-Amino-1-(5-Phospho-D-ribosyl)imidazole-4-carboxamide + Fumarate  (cytosol)
   Genes: QX46_RS09485
   MetaNetX MNXR95494

3. Phosphoribosylaminoimidazolecarboxamide Formyltransferase (AICART), EC 2.1.2.3
   10-Formyltetrahydrofolate + 5-Amino-1-(5-Phospho-D-ribosyl)imidazole-4-carboxamide <=> 5-Formamido-1-(5-phospho-D-ribosyl)imidazole-4-carboxamide + 5,6,7,8-Tetrahydrofolate  (cytosol)
   Genes: 984242.3.3070_12.peg
   Rhea 22195; KEGG R04560; MetaNetX MNXR95639

4. IMP Cyclohydrolase (IMPC), EC 2.1.2.3, 3.5.4.10
   H2O + IMP <=> 5-Formamido-1-(5-phospho-D-ribosyl)imidazole-4-carboxamide  (cytosol)
   Genes: 984242.3.3070_12.peg
   Rhea 18448; KEGG R01127; MetaNetX MNXR100783

5. Glutamine Phosphoribosyldiphosphate Amidotransferase (GLUPRT), EC 2.4.2.14
   L-glutamine + H2O + 5-Phospho-alpha-D-ribose 1-diphosphate => L-glutamate + Diphosphate + 5-Phospho-beta-D-ribosylamine  (cytosol)
   Genes: 984242.3.4421.peg
   Rhea 14908; KEGG R01072; MetaNetX MNXR100287

6. phosphoribosylglycinamide synthetase (PRAGS), EC 6.3.4.13
   ATP + Glycine + 5-Phospho-beta-D-ribosylamine => ADP + N1-(5-Phospho-D-ribosyl)glycinamide + H+ + phosphate  (cytosol)
   Genes: 984242.3.3071.peg
   MetaNetX MNXR69784

7. phosphoribosylglycinamide formyltransferase, irreversible (GARFTi), EC 2.1.2.2
   10-Formyltetrahydrofolate + N1-(5-Phospho-D-ribosyl)glycinamide => N2-Formyl-N1-(5-phospho-D-ribosyl)glycinamide + H+ + 5,6,7,8-Tetrahydrofolate  (cytosol)
   Genes: 984242.3.1067_3.peg or 984242.3.201_4.peg
   MetaNetX MNXR2551

8. Phosphoribosylformylglycinamidine Synthase (PRFGS), EC 6.3.5.3
   ATP + N2-Formyl-N1-(5-phospho-D-ribosyl)glycinamide + L-glutamine + H2O => ADP + 2-(Formamido)-N1-(5-phospho-D-ribosyl)acetamidine + L-glutamate + H+ + phosphate  (cytosol)
   Genes: 984242.3.1527_5_6.peg or 984242.3.1527_5_6.peg
   MetaNetX MNXR103165

9. phosphoribosylaminoimidazole synthase (PRAIS), EC 6.3.3.1
   ATP + 2-(Formamido)-N1-(5-phospho-D-ribosyl)acetamidine => ADP + 5-amino-1-(5-phospho-D-ribosyl)imidazole + 2 H+ + phosphate  (cytosol)
   Genes: 984242.3.1066_8.peg
   MetaNetX MNXR103157

10. Phosphoribosylaminoimidazole carboxylase (AIRC4), EC 4.1.1.21
   5-amino-1-(5-phospho-D-ribosyl)imidazole + ATP + Bicarbonate => 5-amino-1-(5-phospho-D-ribosyl)imidazole-4-carboxylate + ADP + H+ + phosphate  (cytosol)
   Genes: 984242.3.786_9.peg
   MetaNetX MNXR79878

11. phosphoribosylaminoimidazolesuccinocarboxamide synthase (PRASCSi), EC 6.3.2.6
   5-amino-1-(5-phospho-D-ribosyl)imidazole-4-carboxylate + L-aspartate + ATP => (S)-2-[5-Amino-1-(5-phospho-D-ribosyl)imidazole-4-carboxamido]succinate + ADP + H+ + phosphate  (cytosol)
   Genes: 984242.3.1053_10.peg
   MetaNetX MNXR103158

12. GAR transformylase-T (GART), EC 2.1.2.-
   ATP + Formate + N1-(5-Phospho-D-ribosyl)glycinamide => ADP + N2-Formyl-N1-(5-phospho-D-ribosyl)glycinamide + H+ + phosphate  (cytosol)
   Genes: QX46_RS01015
   MetaNetX MNXR2552

13. Insosine Kinase (INSK), EC 2.7.1.73
   ATP + Inosine => ADP + H+ + IMP  (cytosol)
   Genes: QX46_RS03700
   Rhea 21143; KEGG R01131; MetaNetX MNXR100845

Genes: QX46_RS09485, 984242.3.3070_12.peg, 984242.3.786_9.peg, 984242.3.1067_3.peg, 984242.3.201_4.peg, QX46_RS01015, 984242.3.4421.peg, QX46_RS03700, 984242.3.3071.peg, 984242.3.1066_8.peg, 984242.3.1053_10.peg, 984242.3.1527_5_6.peg